lane821s003042_shovill (franciscozorrilla/soil_auxo): Oxidative Phosphorylation
Organism: an organism or community that the file does not name
11 reactions and 18 genes.
The model file names no subsystems; reactions are grouped by the subsystem or pathway that their identifiers have in BiGG, VMH, KEGG or MetaCyc, so a group may be only a fragment of its pathway.

1. Glucose dehydrogenase (ubiquinone-8 as acceptor) (periplasm)
   D-Glucose [periplasm] + H2O [periplasm] + Ubiquinone-8 [cytosol] => D-Gluconate [periplasm] + H+ [periplasm] + Ubiquinol-8 [cytosol]
   Genes: contig00002_464
   MetaNetX MNXR100177

2. L-Lactate dehydrogenase (ubiquinone), EC 1.1.2.3
   L-Lactate + Ubiquinone-8 => Pyruvate + Ubiquinol-8  (cytosol)
   Genes: contig00001_369 and contig00001_370 and contig00001_371
   MetaNetX MNXR101273

3. NADH dehydrogenase (ubiquinone-8 & 3 protons) (periplasm), EC 1.6.5.3
   4 H+ [cytosol] + NADH [cytosol] + Ubiquinone-8 [cytosol] => 3 H+ [periplasm] + NAD+ [cytosol] + Ubiquinol-8 [cytosol]
   Genes: contig00002_386 or contig00002_388
   MetaNetX MNXR101864

4. NADH dehydrogenase (demethylmenaquinone-8 & 3 protons) (periplasm), EC 1.6.5.3
   2-Demethylmenaquinone 8 [cytosol] + 4 H+ [cytosol] + NADH [cytosol] => 2-Demethylmenaquinol 8 [cytosol] + 3 H+ [periplasm] + NAD+ [cytosol]
   Genes: contig00002_386 or contig00002_388
   MetaNetX MNXR101866

5. Quinol monooxygenase (Ubiquinol-8)
   2 O2 + Ubiquinol-8 => 2 H+ + 2 Superoxide anion + Ubiquinone-8  (cytosol)
   Rhea 29175, 29176; MetaNetX MNXR103392

6. Thioredoxin reductase (NADPH), EC 1.6.4.5, 1.8.1.9
   H+ + NADPH + Oxidized thioredoxin => NADP+ + Reduced thioredoxin  (cytosol)
   Genes: contig00001_1377 or contig00001_2275 or contig00001_277 or contig00001_5 or contig00001_821 or contig00001_843 or contig00002_115 or contig00002_238 or (contig00001_394 and contig00004_61)
   KEGG R02016; MetaNetX MNXR104766

7. Cytochrome oxidase bd (menaquinol-8: 2 protons) (periplasm)
   2 H+ [cytosol] + Menaquinol 8 [cytosol] + 0.5 O2 [cytosol] => H2O [cytosol] + 2 H+ [periplasm] + Menaquinone 8 [cytosol]
   Genes: contig00001_1866
   MetaNetX MNXR97032

8. L-Lactate dehydrogenase (menaquinone), EC 1.1.2.3
   L-Lactate + Menaquinone 8 => Menaquinol 8 + Pyruvate  (cytosol)
   Genes: contig00001_369 and contig00001_370 and contig00001_371
   MetaNetX MNXR101275

9. NADH dehydrogenase (menaquinone-8 & 0 protons)
   H+ + Menaquinone 8 + NADH => Menaquinol 8 + NAD+  (cytosol)
   Genes: contig00001_2300
   Rhea 29243, 29244; MetaNetX MNXR101863

10. NADH dehydrogenase (menaquinone-8 & 3 protons) (periplasm), EC 1.6.5.3
   4 H+ [cytosol] + Menaquinone 8 [cytosol] + NADH [cytosol] => 3 H+ [periplasm] + Menaquinol 8 [cytosol] + NAD+ [cytosol]
   Genes: contig00002_386 or contig00002_388
   MetaNetX MNXR101865

11. NADPH Quinone Reductase (Menaquinone-8)
   H+ + Menaquinone 8 + NADPH => Menaquinol 8 + NADP+  (cytosol)
   Genes: contig00001_2300
   Rhea 29115, 29116; MetaNetX MNXR101892